Transport [ce, erm] in Saccharomyces cerevisiae S288C
Subsystem of The Consensus Genome-Scale Metabolic Model of Yeast (hongzhonglu/digital_cell_course), a genome-scale metabolic model of Saccharomyces cerevisiae S288C. It holds 60 reactions and 2 genes.

- 1-phosphatidyl-1D-myo-inositol (1-16:0, 2-16:1) [endoplasmic reticulum membrane] <-> 1-phosphatidyl-1D-myo-inositol (1-16:0, 2-16:1) [cell envelope]. 1-phosphatidyl-1D-myo-inositol (1-16:0, 2-16:1) transport, ER membrane-cell envelope, no gene assigned.
- 1-phosphatidyl-1D-myo-inositol (1-16:1, 2-16:1) [endoplasmic reticulum membrane] <-> 1-phosphatidyl-1D-myo-inositol (1-16:1, 2-16:1) [cell envelope]. 1-phosphatidyl-1D-myo-inositol (1-16:1, 2-16:1) transport, ER membrane-cell envelope, no gene assigned.
- 1-phosphatidyl-1D-myo-inositol (1-18:0, 2-16:1) [endoplasmic reticulum membrane] <-> 1-phosphatidyl-1D-myo-inositol (1-18:0, 2-16:1) [cell envelope]. 1-phosphatidyl-1D-myo-inositol (1-18:0, 2-16:1) transport, ER membrane-cell envelope, no gene assigned.
- 1-phosphatidyl-1D-myo-inositol (1-18:1, 2-16:1) [endoplasmic reticulum membrane] <-> 1-phosphatidyl-1D-myo-inositol (1-18:1, 2-16:1) [cell envelope]. 1-phosphatidyl-1D-myo-inositol (1-18:1, 2-16:1) transport, ER membrane-cell envelope, no gene assigned.
- 1-phosphatidyl-1D-myo-inositol (1-16:0, 2-18:1) [endoplasmic reticulum membrane] <-> 1-phosphatidyl-1D-myo-inositol (1-16:0, 2-18:1) [cell envelope]. 1-phosphatidyl-1D-myo-inositol (1-16:0, 2-18:1) transport, ER membrane-cell envelope, no gene assigned.
- 1-phosphatidyl-1D-myo-inositol (1-16:1, 2-18:1) [endoplasmic reticulum membrane] <-> 1-phosphatidyl-1D-myo-inositol (1-16:1, 2-18:1) [cell envelope]. 1-phosphatidyl-1D-myo-inositol (1-16:1, 2-18:1) transport, ER membrane-cell envelope, no gene assigned.
- 1-phosphatidyl-1D-myo-inositol (1-18:0, 2-18:1) [endoplasmic reticulum membrane] <-> 1-phosphatidyl-1D-myo-inositol (1-18:0, 2-18:1) [cell envelope]. 1-phosphatidyl-1D-myo-inositol (1-18:0, 2-18:1) transport, ER membrane-cell envelope, no gene assigned.
- 1-phosphatidyl-1D-myo-inositol (1-18:1, 2-18:1) [endoplasmic reticulum membrane] <-> 1-phosphatidyl-1D-myo-inositol (1-18:1, 2-18:1) [cell envelope]. 1-phosphatidyl-1D-myo-inositol (1-18:1, 2-18:1) transport, ER membrane-cell envelope, no gene assigned.
- phosphatidylcholine (1-16:0, 2-16:1) [endoplasmic reticulum membrane] <-> phosphatidylcholine (1-16:0, 2-16:1) [cell envelope]. phosphatidylcholine (1-16:0, 2-16:1) transport, ER membrane-cell envelope, no gene assigned.
- phosphatidylcholine (1-16:1, 2-16:1) [endoplasmic reticulum membrane] <-> phosphatidylcholine (1-16:1, 2-16:1) [cell envelope]. phosphatidylcholine (1-16:1, 2-16:1) transport, ER membrane-cell envelope, no gene assigned.
- phosphatidylcholine (1-18:0, 2-16:1) [endoplasmic reticulum membrane] <-> phosphatidylcholine (1-18:0, 2-16:1) [cell envelope]. phosphatidylcholine (1-18:0, 2-16:1) transport, ER membrane-cell envelope, no gene assigned.
- phosphatidylcholine (1-18:1, 2-16:1) [endoplasmic reticulum membrane] <-> phosphatidylcholine (1-18:1, 2-16:1) [cell envelope]. phosphatidylcholine (1-18:1, 2-16:1) transport, ER membrane-cell envelope, no gene assigned.
- phosphatidylcholine (1-16:0, 2-18:1) [endoplasmic reticulum membrane] <-> phosphatidylcholine (1-16:0, 2-18:1) [cell envelope]. phosphatidylcholine (1-16:0, 2-18:1) transport, ER membrane-cell envelope, no gene assigned.
- phosphatidylcholine (1-16:1, 2-18:1) [endoplasmic reticulum membrane] <-> phosphatidylcholine (1-16:1, 2-18:1) [cell envelope]. phosphatidylcholine (1-16:1, 2-18:1) transport, ER membrane-cell envelope, no gene assigned.
- phosphatidylcholine (1-18:0, 2-18:1) [endoplasmic reticulum membrane] <-> phosphatidylcholine (1-18:0, 2-18:1) [cell envelope]. phosphatidylcholine (1-18:0, 2-18:1) transport, ER membrane-cell envelope, no gene assigned.
- phosphatidylcholine (1-18:1, 2-18:1) [endoplasmic reticulum membrane] <-> phosphatidylcholine (1-18:1, 2-18:1) [cell envelope]. phosphatidylcholine (1-18:1, 2-18:1) transport, ER membrane-cell envelope, no gene assigned.
- phosphatidylethanolamine (1-16:0, 2-16:1) [endoplasmic reticulum membrane] <-> phosphatidylethanolamine (1-16:0, 2-16:1) [cell envelope]. phosphatidylethanolamine (1-16:0, 2-16:1) transport, ER membrane-cell envelope, encoded by DRS2.
- phosphatidylethanolamine (1-16:1, 2-16:1) [endoplasmic reticulum membrane] <-> phosphatidylethanolamine (1-16:1, 2-16:1) [cell envelope]. phosphatidylethanolamine (1-16:1, 2-16:1) transport, ER membrane-cell envelope, encoded by DRS2.
- phosphatidylethanolamine (1-18:0, 2-16:1) [endoplasmic reticulum membrane] <-> phosphatidylethanolamine (1-18:0, 2-16:1) [cell envelope]. phosphatidylethanolamine (1-18:0, 2-16:1) transport, ER membrane-cell envelope, encoded by DRS2.
- phosphatidylethanolamine (1-18:1, 2-16:1) [endoplasmic reticulum membrane] <-> phosphatidylethanolamine (1-18:1, 2-16:1) [cell envelope]. phosphatidylethanolamine (1-18:1, 2-16:1) transport, ER membrane-cell envelope, encoded by DRS2.
- phosphatidylethanolamine (1-16:0, 2-18:1) [endoplasmic reticulum membrane] <-> phosphatidylethanolamine (1-16:0, 2-18:1) [cell envelope]. phosphatidylethanolamine (1-16:0, 2-18:1) transport, ER membrane-cell envelope, encoded by DRS2.
- phosphatidylethanolamine (1-16:1, 2-18:1) [endoplasmic reticulum membrane] <-> phosphatidylethanolamine (1-16:1, 2-18:1) [cell envelope]. phosphatidylethanolamine (1-16:1, 2-18:1) transport, ER membrane-cell envelope, encoded by DRS2.
- phosphatidylethanolamine (1-18:0, 2-18:1) [endoplasmic reticulum membrane] <-> phosphatidylethanolamine (1-18:0, 2-18:1) [cell envelope]. phosphatidylethanolamine (1-18:0, 2-18:1) transport, ER membrane-cell envelope, encoded by DRS2.
- phosphatidylethanolamine (1-18:1, 2-18:1) [endoplasmic reticulum membrane] <-> phosphatidylethanolamine (1-18:1, 2-18:1) [cell envelope]. phosphatidylethanolamine (1-18:1, 2-18:1) transport, ER membrane-cell envelope, encoded by DRS2.
- phosphatidyl-L-serine (1-16:0, 2-16:1) [endoplasmic reticulum membrane] <-> phosphatidyl-L-serine (1-16:0, 2-16:1) [cell envelope]. phosphatidyl-L-serine (1-16:0, 2-16:1) transport, ER membrane-cell envelope, encoded by NEO1.
- phosphatidyl-L-serine (1-16:1, 2-16:1) [endoplasmic reticulum membrane] <-> phosphatidyl-L-serine (1-16:1, 2-16:1) [cell envelope]. phosphatidyl-L-serine (1-16:1, 2-16:1) transport, ER membrane-cell envelope, encoded by NEO1.
- phosphatidyl-L-serine (1-18:0, 2-16:1) [endoplasmic reticulum membrane] <-> phosphatidyl-L-serine (1-18:0, 2-16:1) [cell envelope]. phosphatidyl-L-serine (1-18:0, 2-16:1) transport, ER membrane-cell envelope, encoded by NEO1.
- phosphatidyl-L-serine (1-18:1, 2-16:1) [endoplasmic reticulum membrane] <-> phosphatidyl-L-serine (1-18:1, 2-16:1) [cell envelope]. phosphatidyl-L-serine (1-18:1, 2-16:1) transport, ER membrane-cell envelope, encoded by NEO1.
- phosphatidyl-L-serine (1-16:0, 2-18:1) [endoplasmic reticulum membrane] <-> phosphatidyl-L-serine (1-16:0, 2-18:1) [cell envelope]. phosphatidyl-L-serine (1-16:0, 2-18:1) transport, ER membrane-cell envelope, encoded by NEO1.
- phosphatidyl-L-serine (1-16:1, 2-18:1) [endoplasmic reticulum membrane] <-> phosphatidyl-L-serine (1-16:1, 2-18:1) [cell envelope]. phosphatidyl-L-serine (1-16:1, 2-18:1) transport, ER membrane-cell envelope, encoded by NEO1.
- phosphatidyl-L-serine (1-18:0, 2-18:1) [endoplasmic reticulum membrane] <-> phosphatidyl-L-serine (1-18:0, 2-18:1) [cell envelope]. phosphatidyl-L-serine (1-18:0, 2-18:1) transport, ER membrane-cell envelope, encoded by NEO1.
- phosphatidyl-L-serine (1-18:1, 2-18:1) [endoplasmic reticulum membrane] <-> phosphatidyl-L-serine (1-18:1, 2-18:1) [cell envelope]. phosphatidyl-L-serine (1-18:1, 2-18:1) transport, ER membrane-cell envelope, encoded by NEO1.
- lignoceric acid [cell envelope] <-> lignoceric acid [endoplasmic reticulum membrane]. lignoceric acid transport, cell envelope-ER membrane, no gene assigned.
- cerotic acid [cell envelope] <-> cerotic acid [endoplasmic reticulum membrane]. cerotic acid transport, cell envelope-ER membrane, no gene assigned.
- phosphatidate (1-16:0, 2-16:1) [cell envelope] <-> phosphatidate (1-16:0, 2-16:1) [endoplasmic reticulum membrane]. phosphatidate (1-16:0, 2-16:1) transport, cell envelope-ER membrane, no gene assigned.
- phosphatidate (1-16:1, 2-16:1) [cell envelope] <-> phosphatidate (1-16:1, 2-16:1) [endoplasmic reticulum membrane]. phosphatidate (1-16:1, 2-16:1) transport, cell envelope-ER membrane, no gene assigned.
- phosphatidate (1-18:0, 2-16:1) [cell envelope] <-> phosphatidate (1-18:0, 2-16:1) [endoplasmic reticulum membrane]. phosphatidate (1-18:0, 2-16:1) transport, cell envelope-ER membrane, no gene assigned.
- phosphatidate (1-18:1, 2-16:1) [cell envelope] <-> phosphatidate (1-18:1, 2-16:1) [endoplasmic reticulum membrane]. phosphatidate (1-18:1, 2-16:1) transport, cell envelope-ER membrane, no gene assigned.
- phosphatidate (1-16:0, 2-18:1) [cell envelope] <-> phosphatidate (1-16:0, 2-18:1) [endoplasmic reticulum membrane]. phosphatidate (1-16:0, 2-18:1) transport, cell envelope-ER membrane, no gene assigned.
- phosphatidate (1-16:1, 2-18:1) [cell envelope] <-> phosphatidate (1-16:1, 2-18:1) [endoplasmic reticulum membrane]. phosphatidate (1-16:1, 2-18:1) transport, cell envelope-ER membrane, no gene assigned.
- phosphatidate (1-18:0, 2-18:1) [cell envelope] <-> phosphatidate (1-18:0, 2-18:1) [endoplasmic reticulum membrane]. phosphatidate (1-18:0, 2-18:1) transport, cell envelope-ER membrane, no gene assigned.
- phosphatidate (1-18:1, 2-18:1) [cell envelope] <-> phosphatidate (1-18:1, 2-18:1) [endoplasmic reticulum membrane]. phosphatidate (1-18:1, 2-18:1) transport, cell envelope-ER membrane, no gene assigned.
- 1-phosphatidyl-1D-myo-inositol 4-phosphate (1-16:0, 2-16:1) [cell envelope] <-> 1-phosphatidyl-1D-myo-inositol 4-phosphate (1-16:0, 2-16:1) [endoplasmic reticulum membrane]. 1-phosphatidyl-1D-myo-inositol 4-phosphate (1-16:0, 2-16:1) transport, cell envelope-ER membrane, no gene assigned.
- 1-phosphatidyl-1D-myo-inositol 4-phosphate (1-16:1, 2-16:1) [cell envelope] <-> 1-phosphatidyl-1D-myo-inositol 4-phosphate (1-16:1, 2-16:1) [endoplasmic reticulum membrane]. 1-phosphatidyl-1D-myo-inositol 4-phosphate (1-16:1, 2-16:1) transport, cell envelope-ER membrane, no gene assigned.
- 1-phosphatidyl-1D-myo-inositol 4-phosphate (1-18:0, 2-16:1) [cell envelope] <-> 1-phosphatidyl-1D-myo-inositol 4-phosphate (1-18:0, 2-16:1) [endoplasmic reticulum membrane]. 1-phosphatidyl-1D-myo-inositol 4-phosphate (1-18:0, 2-16:1) transport, cell envelope-ER membrane, no gene assigned.
- 1-phosphatidyl-1D-myo-inositol 4-phosphate (1-18:1, 2-16:1) [cell envelope] <-> 1-phosphatidyl-1D-myo-inositol 4-phosphate (1-18:1, 2-16:1) [endoplasmic reticulum membrane]. 1-phosphatidyl-1D-myo-inositol 4-phosphate (1-18:1, 2-16:1) transport, cell envelope-ER membrane, no gene assigned.
- 1-phosphatidyl-1D-myo-inositol 4-phosphate (1-16:0, 2-18:1) [cell envelope] <-> 1-phosphatidyl-1D-myo-inositol 4-phosphate (1-16:0, 2-18:1) [endoplasmic reticulum membrane]. 1-phosphatidyl-1D-myo-inositol 4-phosphate (1-16:0, 2-18:1) transport, cell envelope-ER membrane, no gene assigned.
- 1-phosphatidyl-1D-myo-inositol 4-phosphate (1-16:1, 2-18:1) [cell envelope] <-> 1-phosphatidyl-1D-myo-inositol 4-phosphate (1-16:1, 2-18:1) [endoplasmic reticulum membrane]. 1-phosphatidyl-1D-myo-inositol 4-phosphate (1-16:1, 2-18:1) transport, cell envelope-ER membrane, no gene assigned.
- 1-phosphatidyl-1D-myo-inositol 4-phosphate (1-18:0, 2-18:1) [cell envelope] <-> 1-phosphatidyl-1D-myo-inositol 4-phosphate (1-18:0, 2-18:1) [endoplasmic reticulum membrane]. 1-phosphatidyl-1D-myo-inositol 4-phosphate (1-18:0, 2-18:1) transport, cell envelope-ER membrane, no gene assigned.
- 1-phosphatidyl-1D-myo-inositol 4-phosphate (1-18:1, 2-18:1) [cell envelope] <-> 1-phosphatidyl-1D-myo-inositol 4-phosphate (1-18:1, 2-18:1) [endoplasmic reticulum membrane]. 1-phosphatidyl-1D-myo-inositol 4-phosphate (1-18:1, 2-18:1) transport, cell envelope-ER membrane, no gene assigned.
- 1-phosphatidyl-1D-myo-inositol 4,5-bisphosphate (1-16:0, 2-16:1) [cell envelope] <-> 1-phosphatidyl-1D-myo-inositol 4,5-bisphosphate (1-16:0, 2-16:1) [endoplasmic reticulum membrane]. 1-phosphatidyl-1D-myo-inositol 4,5-bisphosphate (1-16:0, 2-16:1) transport, cell envelope-ER membrane, no gene assigned.
- 1-phosphatidyl-1D-myo-inositol 4,5-bisphosphate (1-16:1, 2-16:1) [cell envelope] <-> 1-phosphatidyl-1D-myo-inositol 4,5-bisphosphate (1-16:1, 2-16:1) [endoplasmic reticulum membrane]. 1-phosphatidyl-1D-myo-inositol 4,5-bisphosphate (1-16:1, 2-16:1) transport, cell envelope-ER membrane, no gene assigned.
- 1-phosphatidyl-1D-myo-inositol 4,5-bisphosphate (1-18:0, 2-16:1) [cell envelope] <-> 1-phosphatidyl-1D-myo-inositol 4,5-bisphosphate (1-18:0, 2-16:1) [endoplasmic reticulum membrane]. 1-phosphatidyl-1D-myo-inositol 4,5-bisphosphate (1-18:0, 2-16:1) transport, cell envelope-ER membrane, no gene assigned.
- 1-phosphatidyl-1D-myo-inositol 4,5-bisphosphate (1-18:1, 2-16:1) [cell envelope] <-> 1-phosphatidyl-1D-myo-inositol 4,5-bisphosphate (1-18:1, 2-16:1) [endoplasmic reticulum membrane]. 1-phosphatidyl-1D-myo-inositol 4,5-bisphosphate (1-18:1, 2-16:1) transport, cell envelope-ER membrane, no gene assigned.
- 1-phosphatidyl-1D-myo-inositol 4,5-bisphosphate (1-16:0, 2-18:1) [cell envelope] <-> 1-phosphatidyl-1D-myo-inositol 4,5-bisphosphate (1-16:0, 2-18:1) [endoplasmic reticulum membrane]. 1-phosphatidyl-1D-myo-inositol 4,5-bisphosphate (1-16:0, 2-18:1) transport, cell envelope-ER membrane, no gene assigned.
- 1-phosphatidyl-1D-myo-inositol 4,5-bisphosphate (1-16:1, 2-18:1) [cell envelope] <-> 1-phosphatidyl-1D-myo-inositol 4,5-bisphosphate (1-16:1, 2-18:1) [endoplasmic reticulum membrane]. 1-phosphatidyl-1D-myo-inositol 4,5-bisphosphate (1-16:1, 2-18:1) transport, cell envelope-ER membrane, no gene assigned.
- 1-phosphatidyl-1D-myo-inositol 4,5-bisphosphate (1-18:0, 2-18:1) [cell envelope] <-> 1-phosphatidyl-1D-myo-inositol 4,5-bisphosphate (1-18:0, 2-18:1) [endoplasmic reticulum membrane]. 1-phosphatidyl-1D-myo-inositol 4,5-bisphosphate (1-18:0, 2-18:1) transport, cell envelope-ER membrane, no gene assigned.
- 1-phosphatidyl-1D-myo-inositol 4,5-bisphosphate (1-18:1, 2-18:1) [cell envelope] <-> 1-phosphatidyl-1D-myo-inositol 4,5-bisphosphate (1-18:1, 2-18:1) [endoplasmic reticulum membrane]. 1-phosphatidyl-1D-myo-inositol 4,5-bisphosphate (1-18:1, 2-18:1) transport, cell envelope-ER membrane, no gene assigned.
- zymosteryl palmitoleate [endoplasmic reticulum membrane] <-> zymosteryl palmitoleate [cell envelope]. zymosteryl palmitoleate transport, ER membrane-cell envelope, no gene assigned.
- zymosteryl oleate [endoplasmic reticulum membrane] <-> zymosteryl oleate [cell envelope]. zymosteryl oleate transport, ER membrane-cell envelope, no gene assigned.